Cardiolipin Biosynthesis CL(8:0/12:0/i-16:0/a-25:0) (SMP0227430)

Organism: Homo sapiens
Category: Metabolite Pathway / Metabolic

Description
Cardiolipin (CL) is an important component of the inner mitochondrial membrane where it constitutes about 20% of the total lipid composition. It is essential for the optimal function of numerous enzymes that are involved in mitochondrial energy metabolism (Wikipedia). Cardiolipin biosynthesis occurs mainly in the mitochondria, but there also exists an alternative synthesis route for CDP-diacylglycerol that takes place in the endoplasmic reticulum. This second route may supplement this pathway. All membrane-localized enzymes are coloured dark green in the image. First, dihydroxyacetone phosphate (or glycerone phosphate) from glycolysis is used by the cytosolic enzyme glycerol-3-phosphate dehydrogenase [NAD(+)] to synthesize sn-glycerol 3-phosphate. Second, the mitochondrial outer membrane enzyme glycerol-3-phosphate acyltransferase esterifies an acyl-group to the sn-1 position of sn-glycerol 3-phosphate to form 1-acyl-sn-glycerol 3-phosphate (lysophosphatidic acid or LPA). Third, the enzyme 1-acyl-sn-glycerol-3-phosphate acyltransferase converts LPA into phosphatidic acid (PA or 1,2-diacyl-sn-glycerol 3-phosphate) by esterifying an acyl-group to the sn-2 position of the glycerol backbone. PA is then transferred to the inner mitochondrial membrane to continue cardiolipin synthesis. Fourth, magnesium-dependent phosphatidate cytidylyltransferase catalyzes the conversion of PA into CDP-diacylglycerol. Fifth, CDP-diacylglycerol--glycerol-3-phosphate 3-phosphatidyltransferase synthesizes phosphatidylglycerophosphate (PGP). Sixth, phosphatidylglycerophosphatase and protein-tyrosine phosphatase dephosphorylates PGP to form phosphatidylglycerol (PG). Last, cardiolipin synthase catalyzes the synthesis of cardiolipin by transferring a phosphatidyl group from a second CDP-diacylglycerol to PG. It requires a divalent metal cation cofactor.

Reactions among these elements
1. Dihydroxyacetone phosphate + NADH => Glycerol 3-phosphate + NAD; enzyme: Glycerol-3-phosphate dehydrogenase [NAD(+)], cytoplasmic (GPD1)
2. Octanoyl-CoA + Glycerol 3-phosphate => Coenzyme A + LysoPA(8:0/0:0); enzyme: Glycerol-3-phosphate acyltransferase (GPAM)
3. LysoPA(8:0/0:0) + Lauroyl-CoA => Coenzyme A + PA(8:0/12:0); enzyme: 1-Acyl-sn-glycerol-3-phosphate acyltransferase epsilon

Proteins
Glycerol-3-phosphate dehydrogenase [NAD(+)], cytoplasmic (GPD1, P21695); 1-Acyl-sn-glycerol-3-phosphate acyltransferase epsilon (AGPAT5, Q9NUQ2); Phosphatidate cytidylyltransferase 2 (CDS2, O95674); CDP-diacylglycerol--glycerol-3-phosphate 3-phosphatidyltransferase, mitochondrial (PGS1, Q32NB8); Phosphatidylglycerophosphatase and protein-tyrosine phosphatase 1 (PTPMT1, Q8WUK0); Cardiolipin synthase (CRLS1, Q9UJA2); Glycerol-3-phosphate acyltransferase

Genes in the diagram
GPAM

Metabolites
CDP-DG(i-16:0/a-25:0); Coenzyme A; Cytidine monophosphate; Cytidine triphosphate; Dihydroxyacetone phosphate; Glycerol 3-phosphate; Hydrogen Ion; Lauroyl-CoA; LysoPA(8:0/0:0); NAD; NADH; Octanoyl-CoA; PA(8:0/12:0); PG(16:0/16:0); Phosphate; Pyrophosphate; Water

References
PMID 16678169, PMID 21173190, PMID 22409430, PMID 18238778, PMID 16460752, PMID 24549054, PMID 7772607, PMID 14702039, PMID 17974005